Lactobacillus murinus strain UBA3408 (Tjmoutinho/Lactobacillus), a genome-scale metabolic model of Ligilactobacillus murinus: subsystems with one or two reactions
The model file names no subsystems; reactions are grouped by the subsystem or pathway that their identifiers have in BiGG, VMH, KEGG or MetaCyc, so a group may be only a fragment of its pathway.

Limonene and pinene degradation
1. trans-2-Methyl-5-isopropylhexa-2,5-dienal dehydrogenase, EC 1.2.1.-
   H2O + NAD + trans-2-Methyl-5-isopropylhexa-2,5-dienal <-> NADH + 2 H+ + trans-2-Methyl-5-isopropylhexa-2,5-dienoic acid  (cytosol)
   Genes: 1622_._18_._peg_._425
2. cis-2-Methyl-5-isopropylhexa-2,5-dienal dehydrogenase, EC 1.2.1.-
   H2O + NAD + cis-2-Methyl-5-isopropylhexa-2,5-dienal <-> NADH + 2 H+ + cis-2-Methyl-5-isopropylhexa-2,5-dienoic acid  (cytosol)
   Genes: 1622_._18_._peg_._425

S-adenosyl-L-methionine cycle I
1. S-ribosylhomocysteine lyase, EC 4.4.1.21
   S-Ribosylhomocysteine -> Homocysteine + 4-5-dihydroxy-2-3-pentanedione  (cytosol)
   Genes: 1622_._18_._peg_._1125

Methane metabolism
1. ATP:D-fructose-6-phosphate 1-phosphotransferase, EC 2.7.1.11
   ATP + D-fructose-6-phosphate <-> ADP + H+ + D-fructose-1,6-bisphosphate  (cytosol)
   Genes: 1622_._18_._peg_._1057 or (1622_._18_._peg_._732 or 1622_._18_._peg_._783)
2. D-fructose-1,6-bisphosphate D-glyceraldehyde-3-phosphate-lyase (glycerone-phosphate-forming), EC 4.1.2.13
   D-fructose-1,6-bisphosphate <-> Glycerone-phosphate + Glyceraldehyde3-phosphate  (cytosol)
   Genes: 1622_._18_._peg_._756

Phosphonate and phosphinate metabolism
1. CTP:ethanolamine-phosphate cytidylyltransferase, EC 2.7.7.14
   CTP + Ciliatine <-> PPi + H+ + CMPciliatine  (cytosol)
   Genes: 1622_._18_._peg_._252

Taurine and hypotaurine metabolism
1. ATP:acetate phosphotransferase, EC 2.7.2.1, 2.7.2.15
   ATP + Acetate <-> ADP + Acetylphosphate  (cytosol)
   Genes: 1622_._18_._peg_._377 or 1622_._18_._peg_._620
2. acetyl-CoA:phosphate acetyltransferase, EC 2.3.1.8
   Phosphate + Acetyl-CoA <-> CoA + Acetylphosphate  (cytosol)
   Genes: 1622_._18_._peg_._322

Inositol phosphate metabolism
1. 1D-myo-Inositol 1-phosphate phosphohydrolase, EC 3.1.3.25
   H2O + Inositol 1-phosphate -> Phosphate + L-Inositol  (cytosol)
   Genes: 1622_._18_._peg_._1647
2. 1D-myo-Inositol 4-phosphate phosphohydrolase, EC 3.1.3.25
   H2O + Inositol 4-phosphate -> Phosphate + L-Inositol  (cytosol)
   Genes: 1622_._18_._peg_._1647

pyruvate fermentation to opines
1. N-(D-1-carboxyethyl)-beta-alanine:NAD+ oxidoreductase (beta-alanine-forming), EC 1.5.1.26
   H2O + NAD + beta-Alanopine <-> NADH + Pyruvate + H+ + beta-Alanine  (cytosol)
   Genes: 1622_._18_._peg_._362

Phenylalanine metabolism
1. acetaldehyde:NAD+ oxidoreductase (CoA-acetylating), EC 1.2.1.10
   NAD + CoA + Acetaldehyde <-> NADH + Acetyl-CoA + H+  (cytosol)
   Genes: 1622_._18_._peg_._1536

L-proline biosynthesis II (from arginine)
1. L-Citrulline N5-carbamoyldihydrolase, EC 3.5.1.20
   H2O + 2 H+ + Citrulline <-> CO2 + NH3 + Ornithine  (cytosol)
   Genes: 1622_._18_._peg_._1349

glycerol degradation I
1. glycerol transport in/out via diffusion reversible
   Glycerol [cytosol] <-> Glycerol [extracellular]
   Genes: 1622_._18_._peg_._1589 or 1622_._18_._peg_._889

citrate lyase activation
1. ATP:3'-dephospho-CoA 5-triphosphoribosyltransferase, EC 2.4.2.52, 2.7.8.25
   ATP + Dephospho-CoA <-> Adenine + 2'-(5''-triphosphoribosyl)-3'-dephospho-CoA  (cytosol)
   Genes: 1622_._18_._peg_._1618

Clavulanic acid biosynthesis
1. rxn03762, EC 2.5.1.66
   L-Arginine + Glyceraldehyde3-phosphate <-> Phosphate + H+ + L-N2-(2-Carboxyethyl)arginine  (cytosol)
   Genes: 1622_._18_._peg_._1032 or 1622_._18_._peg_._744

Riboflavin metabolism
1. ATP:riboflavin 5'-phosphotransferase, EC 2.7.1.26
   ATP + Riboflavin <-> ADP + FMN + H+  (cytosol)
   Genes: 1622_._18_._peg_._1578 and 1622_._18_._peg_._1578
2. ATP:FMN adenylyltransferase, EC 2.7.7.2
   ATP + FMN -> PPi + FAD  (cytosol)
   Genes: 1622_._18_._peg_._1578 and 1622_._18_._peg_._1578

Carbon fixation in photosynthetic organisms
1. Sedoheptulose 1,7-bisphosphate D-glyceraldehyde-3-phosphate-lyase, EC 4.1.2.-, 4.1.2.13
   Sedoheptulose 1,7-bisphosphate <-> Glycerone-phosphate + D-Erythrose4-phosphate  (cytosol)
   Genes: 1622_._18_._peg_._756
2. D-fructose-6-phosphate D-erythrose-4-phosphate-lyase (adding phosphate; acetyl-phosphate-forming), EC 4.1.2.22
   Phosphate + D-fructose-6-phosphate -> H2O + Acetylphosphate + D-Erythrose4-phosphate  (cytosol)
   Genes: 1622_._18_._peg_._378

Synthesis and degradation of ketone bodies
1. acetyl-CoA:acetoacetyl-CoA C-acetyltransferase (thioester-hydrolysing, carboxymethyl-forming), EC 2.3.3.10, 4.1.3.5
   H2O + Acetyl-CoA + Acetoacetyl-CoA -> CoA + H+ + HMG-CoA  (cytosol)
   Genes: 1622_._18_._peg_._314

Ether lipid metabolism
1. rxn07261, EC 2.7.8.1
   CMP + 2 H+ + Plasmenylethanolamine <-> CDPethanolamine + 1-Alkenyl-2-acylglycerol  (cytosol)
   Genes: 1622_._18_._peg_._234
2. CDPethanolamine:1-alkyl-2-acylglycerol ethanolaminephosphotransferase, EC 2.7.8.1
   CDPethanolamine + 1-Alkyl-2-acylglycerol <-> CMP + 2 H+ + 1-Alkyl-2-acylglycerophosphoethanolamine  (cytosol)
   Genes: 1622_._18_._peg_._234

Lipoic acid metabolism
1. ATP:lipoate adenylyltransferase, EC 2.7.7.63
   ATP + Lipoate <-> PPi + Lipoyl-AMP  (cytosol)
   Genes: 1622_._18_._peg_._1087

succinoglycan biosynthesis
1. UDP galactose:undecaprenyl-phosphate galactose phosphotransferase, EC 2.7.8.6
   UDP-galactose + Undecaprenylphosphate <-> UMP + alpha-D-Galactosyl-diphosphoundecaprenol  (cytosol)
   Genes: 1622_._18_._peg_._1220

Polycyclic aromatic hydrocarbon degradation
1. rxn03921, EC 1.2.1.-
   H2O + NAD + 1-Hydroxy-2-naphthaldehyde <-> NADH + 2 H+ + 1-Hydroxy-2-naphthoate  (cytosol)
   Genes: 1622_._18_._peg_._425
2. 2-formylbenzoate:NAD+ oxidoreductase, EC 1.2.1.78
   H2O + NAD + o-Formylbenzoic acid <-> NADH + 2 H+ + Phthalate  (cytosol)
   Genes: 1622_._18_._peg_._425

Lysine degradation
1. 6-Amino-2-oxohexanoate cyclation
   2-Oxo-6-aminocaproate -> H2O + H+ + delta1-Piperideine-2-carboxylate  (cytosol)

Chloroalkane and chloroalkene degradation
1. trans-3-Chloro-2-propene-1-ol:NAD+ oxidoreductase, EC 1.1.1.1
   NAD + trans-3-Chloro-2-propene-1-ol <-> NADH + H+ + 3-Chloroallyl aldehyde  (cytosol)
   Genes: 1622_._18_._peg_._1536 or 1622_._18_._peg_._1570
2. cis-3-Chloro-2-propene-1-ol:NAD+ oxidoreductase, EC 1.1.1.1
   NAD + cis-3-Chloro-2-propene-1-ol <-> NADH + H+ + cis-3-Chloroallyl aldehyde  (cytosol)
   Genes: 1622_._18_._peg_._1536 or 1622_._18_._peg_._1570

Flavone and flavonol biosynthesis
1. S-Adenosyl-L-methionine:5,7,4'-trihydroxyflavone 4'-O-methyltransferase, EC 2.1.1.75
   S-Adenosyl-L-methionine + Apigenin <-> S-Adenosyl-homocysteine + H+ + Acacetin  (cytosol)
   Genes: 1622_._18_._peg_._810

rubber biosynthesis
1. Farnesyl diphosphate:Isopentenyl diphosphate farnesyl cistransferase, EC 2.5.1.-
   Isopentenyldiphosphate + Farnesyldiphosphate -> PPi + H+ + trans,trans,cis-Geranylgeranyl diphosphate  (cytosol)
   Genes: 1622_._18_._peg_._648

beta-Alanine metabolism
1. beta-alanyl-CoA ammonia-lyase (acryloyl-CoA-forming), EC 4.3.1.6
   beta-Alanyl-CoA <-> NH3 + Acrylyl-CoA  (cytosol)
   Genes: 1622_._18_._peg_._397

Nitrogen metabolism
1. nitrite:NADP+ oxidoreductase, EC 1.7.1.2, 1.7.1.3
   H2O + NADP + Nitrite <-> NADPH + H+ + Nitrate  (cytosol)
   Genes: 1622_._18_._peg_._1080

Glyoxylate and dicarboxylate metabolism
1. glycine synthase, EC 1.4.4.2, 1.8.1.4, 2.1.2.10
   NAD + Glycine + Tetrahydrofolate <-> NADH + CO2 + NH3 + 5-10-Methylenetetrahydrofolate  (cytosol)
   Genes: 1622_._18_._peg_._1201

sophoraflavanone G biosynthesis
1. dimethylallyl-diphosphate:leachianone-G 2''-dimethylallyltransferase, EC 2.5.1.71
   DMAPP + Leachianone G <-> PPi + H+ + Sophoraflavanone G  (cytosol)
   Genes: 1622_._18_._peg_._1015

glycerol degradation V
1. Phosphoenolpyruvate:glycerone phosphotransferase, EC 2.7.1.121
   Phosphoenolpyruvate + Glycerone <-> Pyruvate + Glycerone-phosphate  (cytosol)
   Genes: 1622_._18_._peg_._1590 or 1622_._18_._peg_._1590 or 1622_._18_._peg_._1591 or 1622_._18_._peg_._1592

Fatty Acid Degradation
1. primary_alcohol:NAD+ oxidoreductase, EC 1.1.1.1, 1.1.1.71
   NAD + 1-Alcohol <-> NADH + H+ + RCHO  (cytosol)
   Genes: 1622_._18_._peg_._1536 or 1622_._18_._peg_._1570

Tryptophan metabolism
1. rxn03366, EC 1.2.1.-
   H2O + NADP + 5-(2'-Formylethyl)-4,6-dihydroxypicolinate <-> NADPH + 2 H+ + 5-(2'-Carboxyethyl)-4,6-dihydroxypicolinate  (cytosol)
   Genes: 1622_._18_._peg_._425
2. rxn03365, EC 1.2.1.-
   H2O + NAD + 5-(2'-Formylethyl)-4,6-dihydroxypicolinate <-> NADH + 2 H+ + 5-(2'-Carboxyethyl)-4,6-dihydroxypicolinate  (cytosol)
   Genes: 1622_._18_._peg_._425

ATP biosynthesis
1. F(1)-ATPase, EC 3.6.3.14, 7.1.2.2
   ADP [cytosol] + Phosphate [cytosol] + 4 H+ [extracellular] <-> H2O [cytosol] + ATP [cytosol] + 3 H+ [cytosol]
   Genes: (1622_._18_._peg_._1625 or 1622_._18_._peg_._741) and 1622_._18_._peg_._1622 and 1622_._18_._peg_._1623 and 1622_._18_._peg_._1624 and 1622_._18_._peg_._742

D-Alanine metabolism
1. alanine racemase, EC 5.1.1.1
   L-Alanine <-> D-Alanine  (cytosol)
   Genes: 1622_._18_._peg_._700 or 1622_._18_._peg_._796
2. D-AlanineD-Alanine ligase (ADP-forming), EC 6.3.2.4
   ATP + 2 D-Alanine -> ADP + Phosphate + H+ + Ala-Ala  (cytosol)

Lipopolysaccharide biosynthesis
1. CTP:3-deoxy-D-manno-octulosonate cytidylyltransferase, EC 2.7.7.38
   CTP + KDO -> PPi + H+ + CMP-KDO  (cytosol)
   Genes: 1622_._18_._peg_._649

superpathway of methylglyoxal degradation
1. D-lactate dehydrogenase, EC 1.1.-.-, 1.1.2.4, 1.1.5.-
   D-Lactate + Ubiquinone-8 -> Pyruvate + Ubiquinol-8  (cytosol)
   Genes: 1622_._18_._peg_._1046

aerobic respiration I (cytochrome c)
1. dihydronicotinamide adenine dinucleotide-coenzyme Q reductase, EC 1.6.5.2, 1.6.5.3, 1.6.5.9
   NADH + H+ + Ubiquinone-8 -> NAD + Ubiquinol-8  (cytosol)
   Genes: 1622_._18_._peg_._695

dibenzothiophene desulfurization
1. 2'-hydroxybiphenyl-2-sulfinate sulfohydrolase, EC 3.13.1.3
   H2O + 2'-Hydroxybiphenyl-2-sulfinate <-> Sulfite + 2-Biphenylol  (cytosol)
   Genes: 1622_._18_._peg_._574 or 1622_._18_._peg_._855

lactose degradation II
1. 3-Ketolactose galactohydrolase, EC 3.2.1.23
   H2O + 3-Ketolactose <-> beta-D-Glucose + 3-Keto-beta-D-galactose  (cytosol)
   Genes: 1622_._18_._peg_._1487 or 1622_._18_._peg_._1530

Carotenoid biosynthesis
1. violaxanthin-neoxanthin isomerase (epoxide-opening), EC 5.3.99.9
   Violaxanthin <-> Neoxanthin  (cytosol)
   Genes: 1622_._18_._peg_._111 or 1622_._18_._peg_._1266
2. violaxanthin-neoxanthin isomerase (epoxide-opening), EC 5.3.99.9
   9'-cis-Neoxanthin <-> 9-cis-Violaxanthin  (cytosol)
   Genes: 1622_._18_._peg_._111 or 1622_._18_._peg_._1266

Cyanoamino acid metabolism
1. (Z)-phenylacetaldehyde-oxime hydro-lyase, EC 4.99.1.7
   (Z)-Phenylacetaldehyde oxime <-> H2O + Benzyl cyanide  (cytosol)
   Genes: 1622_._18_._peg_._700

Metabolism of xenobiotics by cytochrome P450
1. Trichloroethanol:NAD+ oxidoreductase, EC 1.1.1.1
   NADH + H+ + Chloral hydrate <-> H2O + NAD + Trichloroethanol  (cytosol)
   Genes: 1622_._18_._peg_._1536 or 1622_._18_._peg_._1570

Glycosphingolipid biosynthesis - ganglio series
1. CMP-N-acetylneuraminate:alpha-N-acetylneuraminyl-2,3-beta-D-galactoside alpha-2,8-N-acetylneuraminyltransferase, EC 2.4.99.8
   CMP-N-acetylneuraminate + GM3 <-> CMP + H+ + GD3  (cytosol)
   Genes: 1622_._18_._peg_._1474
2. D-Galactosyl-N-acetyl-D-galactosaminyl-(N-acetylneuraminyl)-D- galactosyl-D-glucosylceramide galactohydrolase, EC 3.2.1.23
   H2O + GM1 <-> Galactose + GM2  (cytosol)
   Genes: 1622_._18_._peg_._1487 or 1622_._18_._peg_._1530

L-methionine salvage from L-homocysteine
1. S-methylmethionine homocysteine transmethylase, EC 2.1.1.10
   Homocysteine + S-Methyl-L-methionine <-> 2 L-Methionine + H+  (cytosol)
   Genes: 1622_._18_._peg_._1169

vicianin bioactivation
1. rxn02604, EC 3.2.1.119
   Mandelonitrile + Vicianose <-> H2O + (R)-Vicianin  (cytosol)
   Genes: 1622_._18_._peg_._1225

L-lysine biosynthesis V
1. rxn04658, EC 1.2.1.-
   NADPH + H+ + N2-Acetyl-L-aminoadipyl-delta-phosphate -> NADP + Phosphate + N2-Acetyl-L-aminoadipate semialdehyde  (cytosol)
   Genes: 1622_._18_._peg_._425

Drug metabolism - other enzymes
1. 5'-deoxy-5-fluorocytidine aminohydrolase, EC 3.5.4.5
   H2O + H+ + 5'-Deoxy-5-fluorocytidine <-> NH3 + Doxifluridine  (cytosol)
   Genes: 1622_._18_._peg_._1471

C5-Branched dibasic acid metabolism
1. methyloxaloacetate carboxy-lyase (2-oxobutanoate-forming), EC 4.1.1.3
   CO2 + 2-Oxobutyrate <-> H+ + Methyloxaloacetate  (cytosol)
   Genes: 1622_._18_._peg_._898

Tyrosine metabolism
1. 3,4-Dihydroxyphenylethyleneglycol:NAD+ oxidoreductase, EC 1.1.1.1
   NAD + 3,4-Dihydroxyphenylethyleneglycol <-> NADH + H+ + 3,4-Dihydroxymandelaldehyde  (cytosol)
   Genes: 1622_._18_._peg_._1536 or 1622_._18_._peg_._1570

sedoheptulose bisphosphate bypass
1. ATP:Sedoheptulose 7-phosphate 1-phosphotransferase, EC 2.7.1.11
   ATP + Sedoheptulose7-phosphate <-> ADP + H+ + Sedoheptulose 1,7-bisphosphate  (cytosol)
   Genes: 1622_._18_._peg_._1057 or (1622_._18_._peg_._732 or 1622_._18_._peg_._783)

Folate biosynthesis
1. 7,8-dihydropteroate:L-glutamate ligase (ADP-forming), EC 6.3.2.12, 6.3.2.17
   ATP + L-Glutamate + Dihydropteroate -> ADP + Phosphate + H+ + Dihydrofolate  (cytosol)
   Genes: 1622_._18_._peg_._294 and 1622_._18_._peg_._294
2. Tetrahydrofolate:L-glutamate gamma-ligase (ADP-forming), EC 6.3.2.17
   ATP + L-Glutamate + Tetrahydrofolate -> ADP + Phosphate + H+ + THF-L-glutamate  (cytosol)
   Genes: 1622_._18_._peg_._294 and 1622_._18_._peg_._294

2'-deoxymugineic acid phytosiderophore biosynthesis
1. S-adenosyl-L-methionine:S-adenosyl-L-methionine 3-amino-3-carboxypropyltransferase, EC 2.5.1.43
   3 S-Adenosyl-L-methionine <-> 4 H+ + 3 5-Methylthioadenosine + Nicotianamine  (cytosol)
   Genes: 1622_._18_._peg_._1418

superpathway of pentose and pentitol degradation
1. D-Arabinonate hydro-lyase, EC 4.2.1.5
   D-Arabinonate <-> H2O + 2-Dehydro-3-deoxy-D-xylonate  (cytosol)
   Genes: 1622_._18_._peg_._96

superpathway of ergosterol biosynthesis I
1. Squalene synthase, EC 2.5.1.21
   NADP + 2 PPi + H+ + Supraene -> NADPH + 2 Farnesyldiphosphate  (cytosol)

L-isoleucine degradation I
1. (S)-3-methyl-2-oxopentanoate:NAD+ 2-oxidoreductase (CoA-methylbutanoylating), EC 1.2.1.-, 1.2.1.25
   NAD + CoA + 3MOP -> NADH + CO2 + 2-Methylbutyryl-CoA  (cytosol)

superpathway of chorismate metabolism
1. 1,4-dihydroxy-2-naphthoate octaprenyltransferase, EC 2.5.1.74
   1-4-Dihydroxy-2-naphthoate + Farnesylfarnesylgeraniol -> CO2 + PPi + 2-Demethylmenaquinol 8  (cytosol)
2. S-adenosylmethione:2-demthylmenaquinole methyltransferase (menaquinone 8), EC 2.1.1.163
   S-Adenosyl-L-methionine + 2-Demethylmenaquinol 8 -> S-Adenosyl-homocysteine + H+ + Menaquinol 8  (cytosol)

enterobacterial common antigen biosynthesis
1. UDP-N-acetyl-D-glucosamine:undecaprenyl-phosphate N-acetyl-D-glucosamine phosphotransferase, EC 2.7.8.33
   UDP-N-acetylglucosamine + Undecaprenylphosphate -> UMP + Undecaprenyl diphospho N-acetyl-glucosamine  (cytosol)

glycine betaine biosynthesis IV (from glycine)
1. S-adenosyl-L-methionine:N,N-dimethylglycine N-methyltransferase, EC 2.1.1.-, 2.1.1.157, 2.1.1.161
   S-Adenosyl-homocysteine + H+ + BET -> S-Adenosyl-L-methionine + Dimethylglycine  (cytosol)
2. S-adenosyl-L-methionine:sarcosine N-methyltransferase, EC 2.1.1.-, 2.1.1.156, 2.1.1.157
   S-Adenosyl-homocysteine + H+ + Dimethylglycine -> S-Adenosyl-L-methionine + Sarcosine  (cytosol)

Valine, leucine and isoleucine biosynthesis
1. L-Isoleucine:NAD+ oxidoreductase(deaminating), EC 1.4.1.9
   H2O + NAD + L-Isoleucine -> NADH + NH3 + H+ + 3MOP  (cytosol)

L-leucine degradation I
1. 4-methyl-2-oxopentanoate:NAD+ oxidoreductase (CoA-mehtylpropanoylating), EC 1.2.1.25
   NAD + CoA + 4MOP -> NADH + CO2 + Isovaleryl-CoA  (cytosol)

Valine, leucine and isoleucine degradation
1. L-leucine:NAD+ oxidoreductase(deaminating), EC 1.4.1.9
   H2O + NAD + L-Leucine -> NADH + NH3 + H+ + 4MOP  (cytosol)

poly(ribitol phosphate) wall teichoic acid biosynthesis I (B. subtilis)
1. UDP-N-acetyl-D-mannosamine:N-acetyl-beta-D-glucosaminyldiphosphoundecaprenol beta-1,4-N-acetylmannosaminyltransferase, EC 2.4.1.187
   UDP-N-acetyl-D-mannosamine + Undecaprenyl diphospho N-acetyl-glucosamine -> UDP + N-Acetyl-beta-D-mannosaminyl-1,4-N-acetyl-D- glucosaminyldiphosphoundecaprenol  (cytosol)